1033741.6 (emmamglass/ProbioticsAndWomensHealth), a genome-scale metabolic model of Microvirga massiliensis: subsystems with one or two reactions
The model file names no subsystems; reactions are grouped by the subsystem or pathway that their identifiers have in BiGG, VMH, KEGG or MetaCyc, so a group may be only a fragment of its pathway.
Identifiers like lkl:DKL58_01185 are KEGG genes, often of other species, which seem to stand in for this genome's matching genes.

Butirosin and neomycin biosynthesis
- FMNH2 + NAD <-> FMN + NADH + H+ in the cytosol. FMNH2:NAD+ oxidoreductase (EC 1.5.1.-, 1.5.1.29, 1.5.1.39), encoded by lkl:DKL58_01185.
- NADPH + FMN + H+ <-> NADP + FMNH2 in the cytosol. FMN reductase (EC 1.5.1.-, 1.5.1.29, 1.5.1.38), encoded by ter:Tery_3252 or aua:M673_19085 or maqu:Maq22A_c11880 or arh:AHiyo8_35660.

molybdenum cofactor biosynthesis
- Molybdopterin + ATP <-> 5'-O-{[({[(5aR,8R,9aR)-2-amino-4-oxo-6-sulfanyl-7-sulfido-3,5,5a,8,9a,10-hexahydro-4H-pyrano[3,2-g]pteridin-8-yl]methoxy}phosphinato)oxy]phosphinato}adenosine + PPi in the cytosol. ATP:molybdopterin adenylyltransferase (EC 2.7.7.75), encoded by mno:Mnod_6073 or rpne:NCTC8284_03738 or hol:HORIV_60920.
- Molybdate + 5'-O-{[({[(5aR,8R,9aR)-2-amino-4-oxo-6-sulfanyl-7-sulfido-3,5,5a,8,9a,10-hexahydro-4H-pyrano[3,2-g]pteridin-8-yl]methoxy}phosphinato)oxy]phosphinato}adenosine + H+ <-> Mo-molybdopterin + H2O + AMP in the cytosol. Adenylyl-Molybdopterin:Molybdate Molybdate Transferase (Amp-Forming) (EC 2.10.1.1), encoded by phr:C6569_19190 or dsh:Dshi_3284 or mes:Meso_2433 or mum:FCL38_14320 or lxl:KDY119_02433 or pas:Pars_1859 or aai:AARI_04680 or mico:GDR74_09395 or mmes:MMSR116_29710 or iva:Isova_2221.

cyanate degradation
- H2CO3 + H+ <-> H2O + CO2 in the cytosol. Carbonic acid hydro-lyase (EC 4.2.1.1), encoded by mep:MPQ_0512 or moc:BB934_29490 or moc:BB934_13255 or pseh:XF36_15605 or dey:HYN24_00520 or mbd:MEBOL_006903 or alg:AQULUS_11450 or acom:CEW83_16885 or app:CAP2UW1_4334.

superpathway of seleno-compound metabolism
- Selenide + O-Acetyl-L-serine <-> Selenocysteine + Acetate in the cytosol. O3-Acetyl-L-serine acetate-lyase (adding hydrogen sulfide) (EC 2.5.1.47), encoded by moc:BB934_11035 or miv:C4E04_01945 or mno:Mnod_5186 or hsi:BOX17_00680 or pfla:Pflav_073950 or pstg:E8M01_29535.

unsaturated, even numbered fatty acid beta-oxidation
- 3-Hydroxybutanoyl-CoA <-> H2O + Crotonyl-CoA in the cytosol. Atech2 (EC 4.2.1.119, 4.2.1.17, 4.2.1.55), encoded by hadh:FRZ61_35680 or pspw:BJG93_29370 or dex:HWD60_13890 or cdq:BOQ54_16800 or spho:C3E99_04000 or afg:AFULGI_00007660 or vgo:GJW-30_1_01324 or mico:GDR74_10375.

Tetracycline biosynthesis
- 1,3,10,11,12-pentahydroxytetracene-2-carboxamide + S-Adenosyl-L-methionine -> 6-Methylpretetramide + S-Adenosyl-homocysteine + H+ in the cytosol. S-adenosyl-L-methionine:pretetramid C-methyltransferase (EC 2.1.1.-, 2.1.1.M31), encoded by bpso:X996_5000 or btd:BTI_4656 or bpk:BBK_5324 or msa:Mycsm_04325.
- 18-Carbamoyl-3,5,7,9,11,13,15,17-octaoxo-octadecanoyl-[acp] + NADH + H+ <-> 18-Carbamoyl-9-hydroxy-3,5,7,11,13,15,17-octaoxo-octadecanoyl-[acp] + NAD in the cytosol. rxn07132 (EC 1.1.1.-), encoded by neo:CYG48_14430 or sxi:SXIM_35690.

Glycosphingolipid biosynthesis - ganglio series
- GM2 + H2O <-> N-Acetyl-beta-D-galactosamine + GM3 in the cytosol. N-Acetyl-D-galactosaminyl-(N-acetylneuraminyl)-D-galactosyl-D- glucosylceramide N-acetylhexosaminohydrolase (EC 3.2.1.52), encoded by ssut:TL13_1157 or kfl:Kfla_4499.

Flavone and flavonol biosynthesis
- Luteolin 7-O-[beta-D-glucuronosyl-(1->2)-beta-D-glucuronide]-4'-O-beta-D- glucuronide + H2O <-> Luteolin 7-O-beta-D-diglucuronide + beta-D-Glucuronic acid in the cytosol. beta-D-glucuronoside glucuronosohydrolase (EC 3.2.1.31), encoded by abq:ABAZ39_28260.

lactose degradation II
- 3-Ketolactose + H2O <-> 3-Keto-beta-D-galactose + beta-D-Glucose in the cytosol. 3-Ketolactose Hydrolase (EC 3.2.1.23), encoded by paeh:H70357_13430 or tsc:TSC_c19250.

sulfide oxidation III (persulfide dioxygenase)
- S-Sulfanylglutathione + H2O + O2 -> GSH + H+ + Sulfite in the cytosol. S-sulfanylglutathione:oxygen oxidoreductase (EC 1.13.11.18), encoded by vin:AKJ08_2837 or pstg:E8M01_16615.

Ether lipid metabolism
- Plasmenylethanolamine + H2O <-> 2-Acyl-1-(1-alkenyl)-sn-glycero-3-phosphate + H+ + Aminoethanol in the cytosol. R07385 (EC 3.1.4.4), encoded by pspu:NA29_15260 or pox:MB84_26790 or alt:ambt_00880 or rht:NT26_2954.
- H2O + Plasmenylethanolamine <-> 1-Alkenyl-2-acylglycerol + H+ + Phosphoethanolamine in the cytosol. Plasmenylethanolamine ethanolamine phosphohydrolase (EC 3.1.4.3), encoded by sct:SCAT_4900 or srt:Srot_1710.

superpathway of cytosolic glycolysis (plants), pyruvate dehydrogenase and TCA cycle
- NAD + CoA + 2-Oxoglutarate <-> NADH + CO2 + Succinyl-CoA in the cytosol. 2-Oxoglutarate dehydrogenase complex (EC 1.2.1.M9, 1.2.4.2, 1.8.1.4), encoded by miv:C4E04_02110 or moc:BB934_33620 or paru:CYR75_13580 or mico:GDR74_02545 or mico:GDR74_15405 or mico:GDR74_02555 or bbar:RHAL1_00181 or miv:C4E04_10005 or mio:AOA12_11250.

pyruvate fermentation to acetate and lactate I
- NAD + CoA + Pyruvate <-> NADH + CO2 + Acetyl-CoA in the cytosol. Pyruvate Dehydrogenase (EC 1.2.1.-, 1.2.1.M10, 1.2.4.1), encoded by dor:Desor_4331 or moc:BB934_33625 or mico:GDR74_09485 or vmo:VMUT_1161 or ccz:CCALI_01202 or moc:BB934_33620 or paru:CYR75_13580 or mico:GDR74_11035 or ppsl:BJP27_03305 or bof:FQV39_23635 or mico:GDR74_15405 or moc:BB934_33630 or mico:GDR74_02555 or bbar:RHAL1_00181 or miv:C4E04_10005 or mico:GDR74_09490 or mio:AOA12_11250.

Kdo transfer to lipid IVA III (Chlamydia)
- CMP-KDO + kdo2-lipid iva <-> Kdo3-lipid IVA + CMP + H+ in the cytosol. Cmp-3-Deoxy-D-Manno-Oct-2-Ulosonate:(Kdo)2-Lipid Iva 3-Deoxy-D-Manno-Oct-2-Ulosonate Transferase [(2->8) Glycosidic Bond-Forming] (EC 2.4.99.14), encoded by mico:GDR74_05585 or hdt:HYPDE_36528.

Phenylpropanoid biosynthesis
- beta-D-Glucosyl-2-coumarinate + H2O <-> 2-Coumarinate + beta-D-Glucose in the cytosol. Beta-D-Glucosyl-2-Coumarinate Glucohydrolase (EC 3.2.1.21), encoded by now:GBF35_11770 or lxy:O159_27230 or aua:M673_13815 or mico:GDR74_17455 or noa:BKM31_32915.

S-methyl-5'-thioadenosine degradation III
- H2O + H+ + 5-Methylthioadenosine <-> 5'-Deoxy-5'-methylthioinosine + NH3 in the cytosol. S-Methyl-5'-Thioadenosine Amidohydrolase (EC 3.5.4.31), encoded by bos:BSY19_2445 or niy:FQ775_11010 or moc:BB934_24730.

beta-alanine biosynthesis II
- Propionate + ATP + CoA -> PPi + AMP + H+ + Propionyl-CoA in the cytosol. Propionate--Coa Ligase (EC 6.2.1.1, 6.2.1.17), encoded by rlt:Rleg2_3922 or tts:Ththe16_1264 or chel:AL346_08785 or tsc:TSC_c07440 or svc:STVA_40090 or mico:GDR74_03990 or azz:DEW08_02685 or mico:GDR74_02115 or tos:Theos_1269 or abf:AMK58_23185.

Ethylbenzene degradation
- Benzoyl acetyl-CoA + CoA <-> Benzoyl-CoA + Acetyl-CoA in the cytosol. R05506 (EC 2.3.1.-, 2.3.1.16), encoded by mno:Mnod_3361.

Puromycin biosynthesis
- N6,N6,O-Trimethylpuromycin-5'-phosphate + Acetyl-CoA -> N-Acetyl-N6,N6,O-tridemethylpuromycin-5'-phosphate + CoA + H+ in the cytosol. rxn03942 (EC 2.3.-.-), encoded by ag:AAA64928.

superpathway of (Kdo)2-lipid A biosynthesis
- D-Ribulose5-phosphate <-> D-Arabinose5-phosphate in the cytosol. D-Arabinose-5-Phosphate Aldose-Ketose-Isomerase (EC 5.3.1.13), encoded by mico:GDR74_03780 or haa:A5892_08590.

itaconate biosynthesis II
- trans-Aconitate <-> cis-Aconitate in the cytosol. trans-Aconitate delta2-delta3-isomerase (EC 5.3.3.7), encoded by ppsl:BJP27_03380 or ag:BAP90747 or psv:PVLB_14130 or xal:XALC_0076.

Aminoacyl-tRNA biosynthesis
- Glu-tRNA(Gln) + H2O + ATP + L-Glutamine <-> Gln-tRNA(Gln) + ADP + Phosphate + L-Glutamate + H+ in the cytosol. Glu-Trna(Gln):L-Glutamine Amido-Ligase(Adp-Forming) (EC 6.3.5.7), encoded by bfd:NCTC4823_02106 or miv:C4E04_08865 or miv:C4E04_08895 or mico:GDR74_12490 or amih:CO731_05522 or rsp:RSP_3369 or oca:OCAR_5794 or rta:Rta_29340.
- Asn-tRNA(Asn) + ADP + Phosphate + L-Glutamate + 2 H+ <-> Asp-tRNA(Asn) + H2O + ATP + L-Glutamine in the cytosol. Asp-tRNA(Asn):L-glutamine amido-ligase (ADP-forming) (EC 6.3.5.6), encoded by bfd:NCTC4823_02106 or miv:C4E04_08865 or miv:C4E04_08895 or mico:GDR74_12490 or amih:CO731_05522 or rsp:RSP_3369 or oca:OCAR_5794 or rta:Rta_29340.

Lipoic acid metabolism
- Apoprotein + Octanoyl-ACP <-> Protein N6-(octanoyl)lysine + H+ + ACP in the cytosol. octanoyl-[acp]:protein N6-octanoyltransferase (EC 2.3.1.181), encoded by pcre:NCTC12858_00622 or cdq:BOQ54_08410 or pah:Poras_1205.

Bisphenol degradation
- Resacetophenone + O2 -> Formate + 2 H+ + 4-Hydroxybenzoate in the cytosol. 2,4'-dihydroxyacetophenone oxidoreductase (C-C-bond-cleaving) (EC 1.13.11.41), encoded by bcm:Bcenmc03_3209 or moc:BB934_28785.
- 4'-Hydroxyacetophenone + NADPH + O2 -> H2O + NADP + 4-Hydroxyphenylacetate in the cytosol. 4-Hydroxyacetophenone Monooxygenase (EC 1.14.13.84), encoded by gru:GCWB2_13960.

gallate degradation II
- Gallate + O2 -> 2-Pyrone-4,6-dicarboxylate + H2O + H+ in the cytosol. Gallate:oxygen 3,4-oxidoreductase (decyclizing) (EC 1.13.11.3), encoded by pstg:E8M01_26015 or mee:DA075_03130 or mtea:DK419_07265 or mtea:DK419_07260.

4-hydroxyphenylacetate degradation
- 4-Hydroxy-2-ketopimelate <-> Pyruvate + 4-Oxobutanoate in the cytosol. 4-Hydroxy-2-Oxo-Heptandioate Succinate Semialdehyde-Lyase (Pyruvate-Forming) (EC 4.1.2.-, 4.1.2.52), encoded by mico:GDR74_03495 or bov:BOV_0835 or malg:MALG_04491.

cyclic 2,3-bisphosphoglycerate biosynthesis
- ATP + 2-Phospho-D-glycerate <-> DPG + ADP + H+ in the cytosol. 2-phosphoglycerate kinase (EC 2.7.2.-), encoded by tra:Trad_2028.

Biosynthesis of siderophore group nonribosomal peptides
- Isochorismate -> SALC + Pyruvate in the cytosol. Isochorismate Pyruvate-Lyase (Salicylate-Forming) (EC 4.2.99.21), encoded by amr:AM1_2333.

trehalose degradation I (low osmolarity)
- H2O + Trehalose 6-phosphate <-> beta-D-Glucose + beta-D-Glucose 6-phosphate in the cytosol. R06113 (EC 3.2.1.122, 3.2.1.93), encoded by elp:P12B_c3817.

4-hydroxymandelate degradation
- (S)-4-Hydroxymandelate <-> (R)-4-Hydroxymandelate in the cytosol. (S)-4-Hydroxymandelate racemase (EC 5.1.2.2), encoded by beba:BWI17_11070.

Polyketide sugar unit biosynthesis
- dTDP-3-oxo-4,6-dideoxy-D-glucose + L-Glutamate <-> dTDP-3-amino-3,4,6-trideoxy-D-glucose + 2-Oxoglutarate in the cytosol. Dtdp-3-Amino-3,4,6-Trideoxy-D-Glucose:2-Oxoglutarate Aminotransferase (EC 2.6.1.-), encoded by plat:C6W10_35925.

Primary bile acid biosynthesis
- (25R)-3alpha,7alpha-Dihydroxy-5beta-cholestanoyl-CoA <-> (25S)-3alpha,7alpha-Dihydroxy-5beta-cholestanoyl-CoA in the cytosol. 3alpha,7alpha-dihydroxy-5beta-cholestanoyl-CoA 25-epimerase (EC 5.1.99.4), encoded by cdq:BOQ54_08935 or rmg:Rhom172_0675 or rmr:Rmar_2199.
- (25R)-3alpha,7alpha,12alpha-Trihydroxy-5beta-cholestan-26-oyl-CoA <-> (25S)-3alpha,7alpha,12alpha-Trihydroxy-5beta-cholestan-26-oyl-CoA in the cytosol. 3alpha,7alpha,12alpha-trihydroxy-5beta-cholestan-26-oyl-CoA25-epimerase (EC 5.1.99.4), encoded by cdq:BOQ54_08935 or rmg:Rhom172_0675 or rmr:Rmar_2199.

Phosphonate and phosphinate metabolism
- Demethylphosphinothricin + Acetyl-CoA <-> N-Adpt + CoA + H+ in the cytosol. acetyl-CoA:demethylphosphinothricin N-acetyltransferase (EC 2.3.1.-, 2.3.1.183), encoded by ag:CAA35093.

enterobacterial common antigen biosynthesis
- UDP-N-acetylglucosamine + Undecaprenylphosphate <-> Undecaprenyl diphospho N-acetyl-glucosamine + UMP in the cytosol. Udp-N-Acetyl-D-Glucosamine:Undecaprenyl-Phosphate N-Acetyl-D-Glucosamine Phosphotransferase (EC 2.7.8.33), encoded by fre:Franean1_2161.

base-degraded thiamine salvage
- NH3 + Toxopyrimidine -> (4-amino-2-methylpyrimidin-5-yl)methanaminium + H2O + H+ in the cytosol. 4-amino-5-aminomethyl-2-methylpyrimidine aminohydrolase (EC 3.5.99.2), encoded by bic:LMTR13_13825.

D-Arginine and D-ornithine metabolism
- D-Arginine + 2-Oxo acid <-> 2-Oxo-5-guanidinopentanoate + D-Amino acid in the cytosol. D-Arginine:2-oxoglutarate aminotransferase (EC 2.6.1.21), encoded by shum:STHU_25910 or moc:BB934_17730.
- D-Ornithine + 2-Oxo acid <-> 2-Oxo-5-aminovalerate + D-Amino acid in the cytosol. D-Ornithine:2-oxoglutarate aminotransferase (EC 2.6.1.21), encoded by shum:STHU_25910 or moc:BB934_17730.

Tropane, piperidine and pyridine alkaloid biosynthesis
- 2 Putrescine <-> Homospermidine + NH3 in the cytosol. Putrescine:putrescine 4-aminobutyltransferase (ammonia-forming) (EC 2.5.1.44), encoded by pgp:CUJ91_28930 or mico:GDR74_03645.

citrate lyase activation
- ATP + Dephospho-CoA <-> 2'-(5''-triphosphoribosyl)-3'-dephospho-CoA + Adenine in the cytosol. Atp:3'-Dephospho-Coa 5-Triphosphoribosyltransferase (EC 2.4.2.52, 2.7.8.25), encoded by auh:AWM75_07060 or mee:DA075_05740.

Penicillin and cephalosporin biosynthesis
- Cephalosporin C + H2O <-> Deacetylcephalosporin C + Acetate + H+ in the cytosol. Cephalosporin-C acetylhdrolase (EC 3.1.1.41), encoded by tco:Theco_1700.
- Penam + H2O <-> 6-Aminopenicillanate + Carboxylic acid in the cytosol. Penicillin amidohydrolase (EC 3.5.1.11), encoded by boi:BLM15_12615.

L-idonate degradation
- L-Idonate + NADP <-> 5-Dehydrogluconate + NADPH + H+ in the cytosol. L-Idonate:NADP oxidoreductase (EC 1.1.1.128, 1.1.1.264), encoded by moc:BB934_28955.

Dioxin degradation
- NADH + O2 + 2 H+ + SALC -> H2O + NAD + CO2 + Catechol in the cytosol. Salicylate Nadh Oxygen Oxidoreductase 1 Hydroxylating Decarboxylating (EC 1.14.13.1), encoded by mico:GDR74_11855.

Polycyclic aromatic hydrocarbon degradation
- 1-Hydroxy-2-naphthoate + NADH + O2 + 2 H+ -> 1,2-Naphthalenediol + H2O + NAD + CO2 in the cytosol. 1-Hydroxy-2-Naphthoate,Nadh:Oxygen Oxidoreductase (2-Hydroxylating, Decarboxylating) (EC 1.14.13.1, 1.14.13.135), encoded by mico:GDR74_11855.

N-Glycan biosynthesis
- Dolichyl phosphate + H+ + GDP-mannose <-> Dolichyl phosphate D-mannose + GDP in the cytosol. GDPmannose:dolichyl-phosphate O-beta-D-mannosyltransferase (EC 2.4.1.83), encoded by moc:BB934_25425 or star:G3545_25305.

acetyl-CoA fermentation to butanoate II
- 3-Hydroxybutanoyl-CoA + NADP <-> NADPH + H+ + Acetoacetyl-CoA in the cytosol. (S)-3-Hydroxybutanoyl-CoA:NADP+ oxidoreductase (EC 1.1.1.157, 1.1.1.36), encoded by mico:GDR74_03395.

glycerol degradation V
- Glycerone + Phosphoenolpyruvate -> Pyruvate + Glycerone-phosphate in the cytosol. Phosphoenolpyruvate:glycerone phosphotransferase (EC 2.7.1.121), encoded by amd:AMED_7746 or aua:M673_19535.

Novobiocin biosynthesis
- Descarbamoylnovobiocin + Carbamoylphosphate <-> Novobiocin + Phosphate in the cytosol. rxn04588 (EC 2.1.3.12), encoded by ngv:CDO52_02210.

Biosynthesis of vancomycin group antibiotics
- dTDP-3-amino-2,3,6-trideoxy-D-threo-hexopyranos-4-ulose + S-Adenosyl-L-methionine -> dTDP-3-amino-2,3,6-trideoxy-C-methyl-D-erythro-hexopyranos-4-ulose + S-Adenosyl-homocysteine + H+ in the cytosol. rxn04476, encoded by strr:EKD16_15555.

iron reduction and absorption
- 2 Fe2+ [extracellular] <-> 2 Fe2+ [cytosol]. RXN-9458.ce, no gene assigned.

L-lysine biosynthesis I
- Pyruvate + L-Aspartate4-semialdehyde -> Dihydrodipicolinate + 2 H2O + H+ in the cytosol. L-Aspartate-4-Semialdehyde Hydro-Lyase (Adding Pyruvate And Cyclizing) (EC 4.2.1.52), no gene assigned.

1,3-propanediol biosynthesis (engineered)
- D-Glucose [extracellular] + H+ [extracellular] <-> D-Glucose [cytosol] + H+ [cytosol]. D-glucose transport in via proton symport, no gene assigned.